908337.3 (emmamglass/ProbioticsAndWomensHealth): genome-scale metabolic model of Eremococcus coleocola ACS-139-V-Col8
File 908337.3.sbml in the GitHub repository emmamglass/ProbioticsAndWomensHealth.

The model has 857 reactions, 956 metabolites and 576 genes. Metabolites by compartment: cytosol 904, extracellular 52.
The model file names no subsystems; reactions are grouped by the subsystem or pathway that their identifiers have in BiGG, VMH, KEGG or MetaCyc, so a group may be only a fragment of its pathway.

Subsystems (reactions, genes):
- Reactions with no subsystem: 85, 87
- Purine metabolism: 73, 77
- Pyrimidine metabolism: 59, 36
- Exchange and demand reactions: 53, 0
- Transport: 46, 0
- Glycolysis / Gluconeogenesis: 24, 37
- Fatty acid elongation: 20, 8
- Fatty acid biosynthesis: 19, 10
- Metabolism of xenobiotics by cytochrome P450: 19, 1
- Arginine and proline metabolism: 17, 16
- Pentose phosphate pathway: 16, 24
- Phenylalanine metabolism: 16, 25
- Cysteine and methionine metabolism: 15, 22
- Nicotinate and nicotinamide metabolism: 14, 17
- Amino sugar and nucleotide sugar metabolism: 14, 13
- Ubiquinone and other terpenoid-quinone biosynthesis: 13, 7
- One carbon pool by folate: 13, 9
- Valine, leucine and isoleucine degradation: 12, 9
- Fructose and mannose metabolism: 12, 17
- Terpenoid backbone biosynthesis: 12, 12
- Glycine, serine and threonine metabolism: 12, 12
- Glycerophospholipid metabolism: 12, 10
- Vitamin B6 metabolism: 10, 5
- Porphyrin and chlorophyll metabolism: 10, 11
- Galactose metabolism: 10, 14
- Pyruvate metabolism: 10, 15
- Pantothenate and CoA biosynthesis: 9, 9
- Tryptophan metabolism: 9, 7
- Starch and sucrose metabolism: 8, 12
- Drug metabolism - other enzymes: 8, 12
- Thiamine metabolism: 8, 9
- Phenylalanine, tyrosine and tryptophan biosynthesis: 7, 7
- Fatty Acid Degradation: 7, 16
- Alanine, aspartate and glutamate metabolism: 7, 7
- Selenocompound metabolism: 6, 16
- Peptidoglycan biosynthesis: 6, 7
- Pentose and glucuronate interconversions: 6, 7
- Propanoate metabolism: 6, 9
- Aminobenzoate degradation: 6, 10
- Folate biosynthesis: 6, 3
- Benzoate degradation: 5, 7
- Lysine biosynthesis: 5, 11
- Butanoate metabolism: 5, 9
- Glycerolipid metabolism: 5, 10
- Glyoxylate and dicarboxylate metabolism: 5, 9
- Methane metabolism: 5, 6
- Chloroalkane and chloroalkene degradation: 4, 4
- Riboflavin metabolism: 4, 10
- Sulfur metabolism: 4, 6
- Inositol phosphate metabolism: 4, 6
- D-Glutamine and D-glutamate metabolism: 3, 4
- alpha-Linolenic acid metabolism: 3, 1
- Glutathione metabolism: 3, 4
- Carbon fixation in photosynthetic organisms: 3, 4
- D-Alanine metabolism: 2, 3
- Geraniol degradation: 2, 1
- Chlorocyclohexane and chlorobenzene degradation: 2, 4
- Limonene and pinene degradation: 2, 4
- Biotin metabolism: 2, 3
- Butirosin and neomycin biosynthesis: 2, 3
- Aminoacyl-tRNA biosynthesis: 2, 3
- beta-Alanine metabolism: 2, 3
- Sphingolipid metabolism: 2, 3
- Taurine and hypotaurine metabolism: 2, 2
- Styrene degradation: 2, 4
- Cyanoamino acid metabolism: 2, 1
- Phenylpropanoid biosynthesis: 2, 2
- Lipoic acid metabolism: 2, 1
- Streptomycin biosynthesis: 2, 6
- Nitrogen metabolism: 2, 3
- Citrate cycle (TCA cycle): 2, 7
- Arachidonic acid metabolism: 2, 2
- Synthesis and degradation of ketone bodies: 2, 2
- Xylene degradation: 2, 2
- Naphthalene degradation: 2, 1
- Tyrosine metabolism: 2, 1
- pyruvate fermentation to acetate and lactate I: 1, 9
- Ethylbenzene degradation: 1, 1
- glycerol degradation V: 1, 3
- Caprolactam degradation: 1, 2
- Biosynthesis of unsaturated fatty acids: 1, 3
- Histidine metabolism: 1, 2
- Ascorbate and aldarate metabolism: 1, 2
- acetyl-CoA fermentation to butanoate II: 1, 3
- Steroid hormone biosynthesis: 1, 1
- Lysine degradation: 1, 4
- superpathway of cytosolic glycolysis (plants), pyruvate dehydrogenase and TCA cycle: 1, 3
- lactose degradation II: 1, 2
- Biosynthesis of ansamycins: 1, 2
- superpathway of seleno-compound metabolism: 1, 2
- N-Glycan biosynthesis: 1, 2
- molybdenum cofactor biosynthesis: 1, 3
- enterobacterial common antigen biosynthesis: 1, 1
- trehalose degradation I (low osmolarity): 1, 1
- fatty acid beta-oxidation II (peroxisome): 1, 1
- Drug metabolism - cytochrome P450: 1, 1
- Biosynthesis of type II polyketide backbone: 1, 1
- Carbon fixation pathways in prokaryotes: 1, 1
- Lipopolysaccharide biosynthesis: 1, 1
- base-degraded thiamine salvage: 1, 1
- unsaturated, even numbered fatty acid beta-oxidation: 1, 1
- Biosynthesis of vancomycin group antibiotics: 1, 1
- Phosphonate and phosphinate metabolism: 1, 1
- nitrate reduction I (denitrification): 1, 0
- L-lysine degradation XI (mammalian): 1, 0
- iron reduction and absorption: 1, 0
- Bisphenol degradation: 1, 0
- nitrite-dependent anaerobic methane oxidation: 1, 0
- nitrate reduction V (assimilatory): 1, 0
- Valine, leucine and isoleucine biosynthesis: 1, 0
- 4-aminophenol degradation: 1, 0
- assimilatory sulfate reduction II: 1, 0
- L-methionine biosynthesis IV (archaea): 1, 0
- nitrogen fixation II (flavodoxin): 1, 0
- L-lysine degradation VI: 1, 0
- hydrogen production I: 1, 0

Biomass reaction Biomass Reaction: 0.4 Protein biosynthesis + 0.15 RNA transcription + 0.05 DNA replication + 0.05 Lipid + 0.2 Cofactor Pool + 20 H2O + 20 ATP => Biomass + 20 ADP + 20 Phosphate